Microbial metabolism in diverse environments - Mycoplasma struthionis
KEGG pathway mstr01120
Organism: Mycoplasma struthionis (Prokaryotes > Bacteria > Mycoplasmatota > Mycoplasma)
Projected from a reference pathway through KEGG orthologs, so not all of it need apply to this organism.
Only part of this genome's gene assignments is listed here.
Class: Pathway map

Reactions
  3-Phospho-D-glyceroyl phosphate <=> D-Glyceraldehyde 3-phosphate. D-Glyceraldehyde 3-phosphate + Orthophosphate + NAD+ <=> 3-Phospho-D-glyceroyl phosphate + NADH + H+ (R01061, EC 1.2.1.12). Catalysed by glyceraldehyde 3-phosphate dehydrogenase (phosphorylating): gap (EGN60_01180).
  D-Glyceraldehyde 3-phosphate + Glycerone phosphate <=> D-Fructose 1,6-bisphosphate. D-Fructose 1,6-bisphosphate <=> Glycerone phosphate + D-Glyceraldehyde 3-phosphate (R01068, EC 4.1.2.13). Catalysed by fructose-bisphosphate aldolase, class II: EGN60_01195.
  D-Erythrose 4-phosphate + Glycerone phosphate <=> Sedoheptulose 1,7-bisphosphate. Sedoheptulose 1,7-bisphosphate <=> Glycerone phosphate + D-Erythrose 4-phosphate (R01829, EC 4.1.2.13). Catalysed by fructose-bisphosphate aldolase, class II: EGN60_01195.
  D-Ribose 5-phosphate <=> D-Ribulose 5-phosphate (R01056, EC 5.3.1.6). Catalysed by ribose 5-phosphate isomerase B: EGN60_01350.
  D-Fructose 6-phosphate <=> alpha-D-Glucose 6-phosphate. alpha-D-Glucose 6-phosphate <=> D-Fructose 6-phosphate (R13199, EC 5.3.1.9). Catalysed by glucose-6-phosphate isomerase: EGN60_01575.
  alpha-D-Glucose 6-phosphate <=> beta-D-Glucose 6-phosphate (R02739, EC 5.3.1.9). Catalysed by glucose-6-phosphate isomerase: EGN60_01575.
  Pyruvate <=> Phosphoenolpyruvate. ATP + Pyruvate <=> ADP + Phosphoenolpyruvate (R00200, EC 2.7.1.40). Catalysed by pyruvate kinase: pyk (EGN60_01240).
  alpha-D-Glucose 6-phosphate <=> beta-D-Fructose 6-phosphate (R02740, EC 5.3.1.9). Catalysed by glucose-6-phosphate isomerase: EGN60_01575.
  3'-Phosphoadenylyl sulfate <=> Adenylyl sulfate. 3'-Phosphoadenylyl sulfate + H2O <=> Adenylyl sulfate + Orthophosphate (R00508, EC 3.1.3.7). Catalysed by bifunctional oligoribonuclease and PAP phosphatase NrnA: EGN60_01445.
  Carbamoyl phosphate <=> Ammonia + CO2. ATP + Ammonia + HCO3- <=> ADP + Carbamoyl phosphate + H2O (R00150, EC 2.7.2.2). Catalysed by carbamate kinase: EGN60_00195.
  D-Fructose 1-phosphate <=> Glycerone phosphate. D-Fructose 1-phosphate <=> Glycerone phosphate + D-Glyceraldehyde (R02568, EC 4.1.2.13). Catalysed by fructose-bisphosphate aldolase, class II: EGN60_01195.
  D-Allose 6-phosphate <=> D-Allulose 6-phosphate (R09030, EC 5.3.1.6). Catalysed by ribose 5-phosphate isomerase B: EGN60_01350.
